filtered-Reactions.tbl (DriesClose/Validation-PaRMMoSaHN): reductive TCA cycle I
Organism: an organism or community that the file does not name
15 reactions and 3 genes.

1. citrate hydroxymutase, EC 4.2.1.3, 4.2.1.4
   Citrate <=> Isocitrate  (cytosol)
   Genes: BPNJPA_03405 or BPNJPA_05040
   KEGG R01324; MetaNetX MNXR95384

2. Isocitrate:NADP+ oxidoreductase (decarboxylating), EC 1.1.1.42
   NADP + Isocitrate => CO2 + 2-Oxoglutarate + NADPH  (cytosol)
   Genes: BPNJPA_09100
   KEGG R00267; MetaNetX MNXR100781

3. 2-oxoglutarate synthase, EC 1.2.7.3, 1.2.7.9
   CO2 + H+ + Succinyl-CoA + 2 Reducedferredoxin <=> 2-Oxoglutarate + CoA + 2 Oxidizedferredoxin  (cytosol)

4. Isocitrate:NADP+ oxidoreductase (decarboxylating), EC 1.1.1.42
   NADP + Isocitrate <=> H+ + NADPH + Oxalosuccinate  (cytosol)
   Genes: BPNJPA_09100
   KEGG R01899; MetaNetX MNXR105340

5. oxalosuccinate carboxy-lyase (2-oxoglutarate-forming), EC 1.1.1.42
   H+ + Oxalosuccinate => CO2 + 2-Oxoglutarate  (cytosol)
   Genes: BPNJPA_09100
   KEGG R00268; MetaNetX MNXR105305

6. Isocitrate:NADP+ oxidoreductase, EC 1.1.1.42
   NADP + D-threo-Isocitric acid <=> H+ + NADPH + Oxalosuccinate  (cytosol)
   Genes: BPNJPA_09100

7. Isocitrate:NADP+ oxidoreductase, EC 1.1.1.42
   NADP + D-erythro-Isocitric acid <=> H+ + NADPH + Oxalosuccinate  (cytosol)
   Genes: BPNJPA_09100

8. isocitrate hydro-lyase (cis-aconitate-forming), EC 4.2.1.3, 4.2.1.4
   Isocitrate <=> H2O + cis-Aconitate  (cytosol)
   Genes: BPNJPA_03405 or BPNJPA_05040
   KEGG R01900; MetaNetX MNXR95387

9. citrate hydro-lyase (cis-aconitate-forming), EC 4.2.1.3, 4.2.1.4
   Citrate <=> H2O + cis-Aconitate  (cytosol)
   Genes: BPNJPA_03405 or BPNJPA_05040
   KEGG R01325; MetaNetX MNXR95386

10. isocitrate hydro-lyase (cis-aconitate-forming), EC 4.2.1.3, 4.2.1.4
   D-threo-Isocitric acid <=> H2O + cis-Aconitate  (cytosol)
   Genes: BPNJPA_03405 or BPNJPA_05040

11. isocitrate hydro-lyase (cis-aconitate-forming), EC 4.2.1.3, 4.2.1.4
   D-erythro-Isocitric acid <=> H2O + cis-Aconitate  (cytosol)
   Genes: BPNJPA_03405 or BPNJPA_05040

12. citrate hydroxymutase, EC 4.2.1.3, 4.2.1.4
   Citrate <=> D-threo-Isocitric acid  (cytosol)
   Genes: BPNJPA_03405 or BPNJPA_05040

13. Isocitrate:NADP+ oxidoreductase (decarboxylating), EC 1.1.1.42
   NADP + D-threo-Isocitric acid => CO2 + 2-Oxoglutarate + NADPH  (cytosol)
   Genes: BPNJPA_09100

14. citrate hydroxymutase, EC 4.2.1.3, 4.2.1.4
   Citrate <=> D-erythro-Isocitric acid  (cytosol)
   Genes: BPNJPA_03405 or BPNJPA_05040

15. Isocitrate:NADP+ oxidoreductase (decarboxylating), EC 1.1.1.42
   NADP + D-erythro-Isocitric acid => CO2 + 2-Oxoglutarate + NADPH  (cytosol)
   Genes: BPNJPA_09100